KBase model GCF_000013085.1: Glycine, serine and threonine metabolism
Organism: Rhodospirillum rubrum ATCC 11170
21 reactions and 28 genes.
The model file names no subsystems; reactions are grouped by the subsystem or pathway that their identifiers have in BiGG, VMH, KEGG or MetaCyc, so a group may be only a fragment of its pathway.

reaction | equation | compartment | EC | gene rule | PMID
rxn00337_c0: ATP:L-aspartate 4-phosphotransferase | ATP + L-Aspartate <-> ADP + 4-Phospho-L-aspartate | cytosol | 2.7.2.4 | Rru_A0743 | -
rxn01643_c0: L-Aspartate-4-semialdehyde:NADP+ oxidoreductase (phosphorylating) | NADPH + H+ + 4-Phospho-L-aspartate -> NADP + Phosphate + L-Aspartate4-semialdehyde | cytosol | 1.2.1.11 | Rru_A1196 | -
rxn01301_c0: L-Homoserine:NAD+ oxidoreductase | NAD + L-Homoserine <-> NADH + H+ + L-Aspartate4-semialdehyde | cytosol | 1.1.1.3 | Rru_A3141 and Rru_A2410 | -
rxn01302_c0: L-Homoserine:NADP+ oxidoreductase | NADP + L-Homoserine <-> NADPH + H+ + L-Aspartate4-semialdehyde | cytosol | 1.1.1.3 | Rru_A3141 and Rru_A2410 | -
rxn01102_c0: ATP:(R)-glycerate 3-phosphotransferase | ATP + Glycerate <-> ADP + H+ + 3-Phosphoglycerate | cytosol | 2.7.1.31 | Rru_A2464 | -
rxn01101_c0: 3-Phospho-D-glycerate:NAD+ 2-oxidoreductase | NAD + 3-Phosphoglycerate <-> NADH + H+ + 3-Phosphonooxypyruvate | cytosol | 1.1.1.95 | Rru_A2002 and Rru_A2456 | -
rxn02914_c0: 3-Phosphoserine:2-oxoglutarate aminotransferase | 2-Oxoglutarate + phosphoserine <-> L-Glutamate + 3-Phosphonooxypyruvate | cytosol | 2.6.1.52 | Rru_A1104 | -
rxn01013_c0: D-Glycerate:NADP+ 2-oxidoreductase | NADP + Glycerate <-> NADPH + H+ + Hydroxypyruvate | cytosol | 1.1.1.79, 1.1.1.81 | Rru_A1815 and Rru_A3790 | -
rxn01011_c0: D-Glycerate:NAD+ 2-oxidoreductase | NAD + Glycerate <-> NADH + H+ + Hydroxypyruvate | cytosol | 1.1.1.26, 1.1.1.29, 1.1.1.81 | Rru_A1815 and Rru_A3790 | -
rxn01300_c0: ATP:L-homoserine O-phosphotransferase | ATP + L-Homoserine <-> ADP + H+ + O-Phospho-L-homoserine | cytosol | 2.7.1.39 | Rru_A3053 | -
rxn01069_c0: O-phospho-L-homoserine phosphate-lyase (adding water;L-threonine-forming) | H2O + O-Phospho-L-homoserine -> Phosphate + L-Threonine | cytosol | 4.2.3.1, 4.2.99.2 | Rru_A3233 | -
rxn00737_c0: L-threonine ammonia-lyase (2-oxobutanoate-forming) | L-Threonine -> NH3 + 2-Oxobutyrate | cytosol | 4.3.1.19 | Rru_A2877 | -
rxn00541_c0: L-threonine acetaldehyde-lyase (glycine-forming) | L-Threonine <-> Glycine + Acetaldehyde | cytosol | 4.1.2.5 | Rru_A2249 | -
rxn00692_c0: 5,10-Methylenetetrahydrofolate:glycine hydroxymethyltransferase | H2O + Glycine + 5-10-Methylenetetrahydrofolate <-> L-Serine + Tetrahydrofolate | cytosol | 2.1.2.1 | Rru_A1827 and Rru_A1142 | -
rxn01964_c0: L-serine hydro-lyase [adding 1-C-(indol-3-yl)glycerol 3-phosphate; L-tryptophan and glyceraldehyde-3-phosphate-forming] | L-Serine + Indoleglycerol phosphate -> H2O + L-Tryptophan + Glyceraldehyde3-phosphate | cytosol | 4.2.1.20 | Rru_A3428 and Rru_A3427 | -
rxn06600_c0: S-aminomethyldihydrolipoylprotein:(6S)-tetrahydrofolate aminomethyltransferase (ammonia-forming) | Tetrahydrofolate + S-Aminomethyldihydrolipoylprotein -> NH3 + 5-10-Methylenetetrahydrofolate + Dihydrolipolprotein | cytosol | 2.1.2.10 | Rru_A3050 and Rru_A3051 | -
rxn06493_c0: dihydrolipoylprotein:NAD+ oxidoreductase | NAD + Dihydrolipolprotein <-> NADH + H+ + Lipoylprotein | cytosol | 1.8.1.4 | Rru_A1878 or Rru_A3050 or (Rru_A3050 and Rru_A3048 and Rru_A3049) | -
rxn06377_c0: glycine:lipoylprotein oxidoreductase (decarboxylating and acceptor-aminomethylating) | Glycine + H+ + Lipoylprotein -> CO2 + S-Aminomethyldihydrolipoylprotein | cytosol | 1.4.4.2 | Rru_A3048 or Rru_A3049 | -
rxn00599_c0: Succinyl-CoA:glycine C-succinyl-transferase(decarboxylating) | Glycine + H+ + Succinyl-CoA -> CoA + CO2 + 5-Aminolevulinate | cytosol | 2.3.1.37 | Rru_A1146 and Rru_A0798 and Rru_A2508 | -
rxn00420_c0: O-phospho-L-serine phosphohydrolase | H2O + phosphoserine -> Phosphate + L-Serine | cytosol | 3.1.3.3 | Rru_A0465 | -
rxn00742_c0: L-cystathionine cysteine-lyase (deaminating; 2-oxobutanoate-forming) | H2O + Cystathionine -> NH3 + L-Cysteine + 2-Oxobutyrate | cytosol | 4.4.1.1 | Rru_A0786 | -

Genes: Rru_A1878, Rru_A3050, Rru_A3048, Rru_A3049, Rru_A0743, Rru_A2464, Rru_A1827, Rru_A1142, Rru_A3141, Rru_A2410, Rru_A1196, Rru_A2877, Rru_A1815, Rru_A3790, Rru_A3053, Rru_A0465, Rru_A3233, Rru_A1146, Rru_A0798, Rru_A2508, Rru_A2002, Rru_A2456, Rru_A3051, Rru_A0786, Rru_A2249, Rru_A3428, Rru_A3427, Rru_A1104